Nitrogen metabolism in Haemophilus parainfluenzae (strain T3T1)
Subsystem of Path2Models BMID000000141154, a genome-scale metabolic model of Haemophilus parainfluenzae (strain T3T1). It holds 23 reactions and 15 genes.
The model assigns no subsystems; reactions are grouped by the KEGG pathway of their KEGG reaction, so a group may be only a fragment of its pathway. Arrows are two-way because the pipeline did not curate directions.

- H(+) + L-glutamine zwitterion + ADP + phosphate <=> NH4(+) + ATP + L-glutamate in the intracellular. L-Glutamate:ammonia ligase (ADP-forming) (EC 6.3.1.2), encoded by PARA_02880 or MetaCyc_GH07_288_MONOMER.
- H2O + NADP(+) + L-glutamate <=> H(+) + NH4(+) + 2-oxoglutarate + NADPH in the intracellular. L-Glutamate:NADP+ oxidoreductase (deaminating) (EC 1.4.1.13, 1.4.1.2, 1.4.1.3, 1.4.1.4), encoded by PARA_02080 or PARA_16700 or MetaCyc_GH07_207_MONOMER.
- H2O + NAD(+) + L-glutamate <=> H(+) + NADH(2-) + NH4(+) + 2-oxoglutarate in the intracellular. L-glutamate:NAD+ oxidoreductase (deaminating) (EC 1.4.1.2, 1.4.1.3, 1.4.1.4), encoded by PARA_02080 or PARA_16700.
- H(+) + NADH(2-) + 2-oxoglutarate + L-glutamine zwitterion <=> NAD(+) + 2 L-glutamate in the intracellular. L-glutamate:NAD+ oxidoreductase (transaminating) (EC 1.4.1.14), encoded by PARA_02080 or PARA_16700.
- H(+) + 2-oxoglutarate + L-glutamine zwitterion + NADPH <=> NADP(+) + 2 L-glutamate in the intracellular. L-Glutamate:NADP+ oxidoreductase (transaminating) (EC 1.4.1.13), encoded by PARA_02080 or PARA_16700.
- H(+) + nitrate + NADPH <=> nitrite + H2O + NADP(+) in the intracellular. nitrite:NADP+ oxidoreductase (EC 1.7.1.1, 1.7.1.2, 1.7.1.3), encoded by PARA_09900 or PARA_09930 or MetaCyc_GH07_1016_MONOMER.
- H2O + NADP(+) + dinitrogen oxide <=> H(+) + 2 nitric oxide + NADPH in the intracellular. nitrous-oxide:NADP+ oxidoreductase (EC 1.7.1.14, 1.7.2.5), encoded by PARA_00150.
- H2O + nitric oxide + ferricytochrome c <=> H(+) + nitrite + ferrocytochrome c in the intracellular. nitric-oxide:ferricytochrome-c oxidoreductase (EC 1.7.2.1), encoded by PARA_18490.
- 6 H(+) + nitrite + 6 ferrocytochrome c <=> NH4(+) + 2 H2O + 6 ferricytochrome c in the intracellular. ammonia:ferricytochrome-c oxidoreductase (EC 1.7.2.2), encoded by PARA_00800.
- H2O + 2 ferricytochrome c + dinitrogen oxide <=> 2 H(+) + 2 nitric oxide + 2 ferrocytochrome c in the intracellular. nitrous-oxide:ferricytochrome-c oxidoreductase (EC 1.7.2.5), encoded by PARA_00150.
- H2O + nitric oxide + an oxidized azurin <=> H(+) + nitrite + a reduced azurin in the intracellular. nitric-oxide:oxidized azurin oxidoreductase (EC 1.7.2.1), encoded by PARA_18490.
- nitrite + H2O + an oxidized electron acceptor <=> nitrate + AH2 in the intracellular. nitrite:acceptor oxidoreductase (EC 1.7.99.4), encoded by PARA_09900 or PARA_09930 or MetaCyc_GH07_1016_MONOMER.
- nitrite + 2 oxidized ferredoxin + H2O <=> 2 reduced ferredoxin + nitrate in the intracellular. nitrite:ferredoxin oxidoreductase (EC 1.7.7.2), encoded by PARA_09900 or PARA_09930 or MetaCyc_GH07_1016_MONOMER.
- 8 H(+) + 8 reduced ferredoxin + 16 H2O + 16 ATP + dinitrogen <=> 2 NH4(+) + 8 oxidized ferredoxin + 16 ADP + 16 phosphate + H2 in the intracellular. reduced ferredoxin:dinitrogen oxidoreductase (ATP-hydrolysing) (EC 1.18.6.1), encoded by PARA_19140.
- 7 H(+) + nitrite + 6 reduced ferredoxin <=> NH4(+) + 6 oxidized ferredoxin + 2 H2O in the intracellular. Ammonia:ferredoxin oxidoreductase (EC 1.7.7.1), encoded by PARA_00800.
- H2O + ATP + 6 a reduced flavodoxin + dinitrogen <=> 2 NH4(+) + 6 an oxidized flavodoxin + ADP + phosphate in the intracellular. Reduced flavodoxin:dinitrogen oxidoreductase (ATP-hydrolysing) (EC 1.19.6.1), encoded by PARA_19140.
- H2O + dinitrogen oxide <=> NH4(+) + nitric oxide in the intracellular. R09809 (EC 1.7.1.14), encoded by PARA_00150.
- 5 H(+) + 3 NADH(2-) + nitrite <=> NH4(+) + 2 H2O + 3 NAD(+) in the intracellular. NIRBD-RXN.c (EC 1.6.6.-, 1.7.1.4), encoded by PARA_00800.
- H(+) + NADH(2-) + nitrate <=> nitrite + H2O + NAD(+) in the intracellular. nitrite:NAD+ oxidoreductase (EC 1.17.3.2, 1.7.1.1, 1.7.1.2), encoded by PARA_09900 or PARA_09930 or MetaCyc_GH07_1016_MONOMER.
- H2O + dinitrogen oxide + NAD(+) <=> H(+) + NADH(2-) + 2 nitric oxide in the intracellular. nitrous-oxide:NAD+ oxidoreductase (EC 1.7.1.14, 1.7.2.5, 1.7.99.7), encoded by PARA_00150.
- dinitrogen oxide + dinitrogen <=> hydrogen azide + nitric oxide in the intracellular. R09808 (EC 1.7.1.14), encoded by PARA_00150.
- 5 H(+) + nitrite + 3 NADPH <=> NH4(+) + 2 H2O + 3 NADP(+) in the intracellular. Nitrite reductase (NAD(P)H) (EC 1.7.1.4), encoded by PARA_00800.
- H(+) + bicarbonate <=> CO(2) + H2O in the intracellular. carbonate hydro-lyase (carbon-dioxide-forming) (EC 1.6.5.4, 4.2.1.1), encoded by PARA_09260 or PARA_17090 or MetaCyc_GH07_1748_MONOMER.